A KEGG organism pathway
Organism: Actinomyces viscosus (Prokaryotes > Bacteria > Actinomycetota > Actinomyces)
Projected from a reference pathway through KEGG orthologs, so not all of it need apply to this organism.

Reaction sequence 1 (genes listed for only part of it):
1) Sulfate => Adenylyl sulfate. ATP + Sulfate <=> Diphosphate + Adenylyl sulfate (R00529, EC 2.7.7.4). Catalysed by sulfate adenylyltransferase subunit 1: cysNC (NCTC10951_01216); sulfate adenylyltransferase subunit 2: cysD (NCTC10951_01215).
2) Adenylyl sulfate => 3'-Phosphoadenylyl sulfate. Reaction R00509. No gene is listed for this step.
3) 3'-Phosphoadenylyl sulfate => Sulfite. Thioredoxin + 3'-Phosphoadenylyl sulfate <=> Thioredoxin disulfide + Sulfite + Adenosine 3',5'-bisphosphate (R02021, EC 1.8.4.8). Catalysed by phosphoadenosine phosphosulfate reductase: cysH (NCTC10951_01214).
4) Sulfite => Hydrogen sulfide. Hydrogen sulfide + 6 Oxidized ferredoxin + 3 H2O <=> Sulfite + 6 Reduced ferredoxin + 6 H+ (R00859, EC 1.8.7.1). Catalysed by sulfite reductase (ferredoxin): sir (NCTC10951_01213).

Further reactions:
- Hydrogen sulfide => L-Cysteine. O-Acetyl-L-serine + Hydrogen sulfide <=> L-Cysteine + Acetate (R00897, EC 2.5.1.47). Catalysed by cysteine synthase: cysK1 (NCTC10951_01258).

Other genes on the map:
- NCTC10951_00238: Uncharacterised protein [K16937; EC 1.8.5.2]

Name of this pathway: Sulfur cycle - Actinomyces viscosus
KEGG pathway avc01320
Class: Pathway map

Modules complete in this genome:
- Cysteine biosynthesis, serine => cysteine (M00021)
